Thiamine metabolism in an organism or community that the file does not name
Subsystem of kegg_model (ArnaudBelcour/kegg2bipartitegraph), a genome-scale metabolic model of an organism or community that the file does not name. It holds 33 reactions and 40 genes.

reaction | equation | compartment | EC | gene rule | PMID
1-deoxy-D-xylulose-5-phosphate pyruvate-lyase (carboxylating) | Pyruvate + D-Glyceraldehyde 3-phosphate => 1-Deoxy-D-xylulose 5-phosphate + CO2 | cytosol | - | K01662 | -
1-deoxy-D-xylulose 5-phosphate:thiol sulfurtransferase | 1-Deoxy-D-xylulose 5-phosphate + Iminoglycine + Thiocarboxy-[sulfur-carrier protein] => 2-[(2R,5Z)-2-Carboxy-4-methylthiazol-5(2H)-ylidene]ethyl phosphate + Sulfur-carrier protein + 2 H2O | cytosol | - | K03149 | -
ATP:[sulfur-carrier protein] adenylyltransferase | Sulfur-carrier protein + ATP => Adenylyl-[sulfur-carrier protein] + Diphosphate | cytosol | - | K03148 or K11996 or K21029 or K21147 | -
[enzyme]-S-sulfanyl-L-cysteine:adenylyl-[sulfur-carrier protein] sulfurtransferase | [Enzyme]-S-sulfanylcysteine + Adenylyl-[sulfur-carrier protein] + Reduced acceptor => AMP + Thiocarboxy-[sulfur-carrier protein] + [Enzyme]-cysteine + Acceptor | cytosol | - | K03151 or K11996 or K21028 or K21147 | -
L-cysteine:[enzyme]-cysteine sulfurtransferase | [Enzyme]-cysteine + L-Cysteine => [Enzyme]-S-sulfanylcysteine + L-Alanine | cytosol | - | K04487 | -
2-(2-carboxy-4-methylthiazol-5-yl)ethyl phosphate isomerase | 2-[(2R,5Z)-2-Carboxy-4-methylthiazol-5(2H)-ylidene]ethyl phosphate => 2-(2-Carboxy-4-methylthiazol-5-yl)ethyl phosphate | cytosol | - | K10810 | -
2-methyl-4-amino-5-hydroxymethylpyrimidine-diphosphate:2-(2-carboxy-4-methylthiazol-5-yl)ethyl phosphate 2-methyl-4-aminopyrimidine-5-methenyltransferase | 4-Amino-5-hydroxymethyl-2-methylpyrimidine diphosphate + 2-(2-Carboxy-4-methylthiazol-5-yl)ethyl phosphate => Thiamin monophosphate + Diphosphate + CO2 | cytosol | - | K00788 or K14153 or K14154 or K21219 or K21220 | -
thiamin monophosphate phosphohydrolase | Thiamin monophosphate + H2O => Thiamine + Orthophosphate | cytosol | - | K01077 or K01078 or K06949 or K14394 or K22911 or K23458 | -
thiamin hydrolase | Thiamine + H2O => 4-Amino-5-hydroxymethyl-2-methylpyrimidine + 5-(2-Hydroxyethyl)-4-methylthiazole + H+ | cytosol | - | K00877 or K03707 | -
ATP:4-amino-5-hydroxymethyl-2-methylpyrimidine 5-phosphotransferase | ATP + 4-Amino-5-hydroxymethyl-2-methylpyrimidine => ADP + 4-Amino-2-methyl-5-(phosphooxymethyl)pyrimidine | cytosol | - | K00877 or K00941 or K14153 or K21219 | -
ATP:4-amino-2-methyl-5-phosphomethylpyrimidine phosphotransferase | ATP + 4-Amino-2-methyl-5-(phosphooxymethyl)pyrimidine => ADP + 4-Amino-5-hydroxymethyl-2-methylpyrimidine diphosphate | cytosol | - | K00877 or K00941 or K14153 or K21219 | -
2-methyl-4-amino-5-hydroxymethylpyrimidine-diphosphate:4-methyl-5-(2-phosphoethyl)-thiazole 2-methyl-4-aminopyridine-5-methenyltransferase | 4-Amino-5-hydroxymethyl-2-methylpyrimidine diphosphate + 4-Methyl-5-(2-phosphooxyethyl)thiazole => Diphosphate + Thiamin monophosphate | cytosol | - | K00788 or K14153 or K14154 or K21219 or K21220 | -
ATP:thiamin-phosphate phosphotransferase | ATP + Thiamin monophosphate => ADP + Thiamin diphosphate | cytosol | - | K00946 | -
ATP:thiamine-diphosphate phosphotransferase | ATP + Thiamin diphosphate => ADP + Thiamin triphosphate | cytosol | - | - | -
thiamin-triphosphate phosphohydrolase | Thiamin triphosphate + H2O => Thiamin diphosphate + Orthophosphate | cytosol | - | K05307 | -
thiamin diphosphate phosphohydrolase | Thiamin diphosphate + H2O => Thiamin monophosphate + Orthophosphate | cytosol | - | K06928 or K06949 | -
ADP:thiamin-diphosphate phosphotransferase | Thiamin diphosphate + ADP => Thiamin triphosphate + AMP | cytosol | - | K00939 | -
ATP:4-methyl-5-(2-hydroxyethyl)thiazole 2-phosphotransferase | ATP + 5-(2-Hydroxyethyl)-4-methylthiazole => ADP + 4-Methyl-5-(2-phosphooxyethyl)thiazole | cytosol | - | K00878 or K14154 | -
R11314 | Thiamine => N-Formyl-4-amino-5-aminomethyl-2-methylpyrimidine | cytosol | - | - | -
N-formyl-4-amino-5-aminomethyl-2-methylpyrimidine amidohydrolase | N-Formyl-4-amino-5-aminomethyl-2-methylpyrimidine + H2O => 4-Amino-5-aminomethyl-2-methylpyrimidine + Formate | cytosol | - | K20895 or K20896 | -
4-amino-5-aminomethyl-2-methylpyrimidine aminohydrolase | 4-Amino-5-aminomethyl-2-methylpyrimidine + H2O => 4-Amino-5-hydroxymethyl-2-methylpyrimidine + Ammonia | cytosol | - | K00877 or K03707 or K20896 or K22911 | -
ATP:thiamine diphosphotransferase | ATP + Thiamine => AMP + Thiamin diphosphate | cytosol | - | K00949 | -
thiamine:oxygen 5-oxidoreductase | Thiamine + Oxygen => Hydrogen peroxide + Thiamine aldehyde | cytosol | - | - | -
thiamine-aldehyde:oxygen 5-oxidoreductase | Thiamine aldehyde + Oxygen + H2O => Hydrogen peroxide + Thiamine acetic acid | cytosol | - | - | -
ATP:thiamine phosphotransferase | ATP + Thiamine => ADP + Thiamin monophosphate | cytosol | - | K07251 | -
thiamin:beta 2-methyl-4-aminopyrimidine-5-methenyltransferase | Thiamine + Pyridine => Heteropyrithiamine + 5-(2-Hydroxyethyl)-4-methylthiazole | cytosol | - | K10811 | -
R10686 | Pyridoxal phosphate + L-Histidine => 4-Amino-2-methyl-5-(phosphooxymethyl)pyrimidine | cytosol | - | K18278 | -
5-amino-1-(5-phospho-D-ribosyl)imidazole formate-lyase (decarboxylating, 4-amino-2-methyl-5-phosphomethylpyrimidine-forming) | Aminoimidazole ribotide + S-Adenosyl-L-methionine => 4-Amino-2-methyl-5-(phosphooxymethyl)pyrimidine + 5'-Deoxyadenosine + L-Methionine + Formate + CO | cytosol | - | K03147 | -
L-tyrosine 4-methylphenol-lyase (2-iminoacetate-forming) | L-Tyrosine + S-Adenosyl-L-methionine + Reduced acceptor => Iminoglycine + 4-Cresol + 5'-Deoxyadenosine + L-Methionine + Acceptor | cytosol | - | K03150 | -
NAD+:glycine ADP-D-ribosyltransferase (sulfide-adding) | NAD+ + Glycine + Hydrogen sulfide => Nicotinamide + ADP-5-ethyl-4-methylthiazole-2-carboxylate + 3 H2O | cytosol | - | K22699 | -
R10711 | ADP-5-ethyl-4-methylthiazole-2-carboxylate + H2O => 2-(2-Carboxy-4-methylthiazol-5-yl)ethyl phosphate + AMP | cytosol | - | - | -
glycine:oxygen oxidoreductase | Glycine + Oxygen => Iminoglycine + Hydrogen peroxide | cytosol | - | K03153 | -
NAD+:glycine ADP-D-ribosyltransferase (dehydroalanine-producing) | NAD+ + Glycine + [Protein]-L-cysteine => ADP-5-ethyl-4-methylthiazole-2-carboxylate + Nicotinamide + [Protein]-dehydroalanine + 3 H2O | cytosol | - | K03146 | -